Biotin metabolism in Mycobacterium avium subsp. hominissuis
Subsystem of 439334.678 (emmamglass/ProbioticsAndWomensHealth), a genome-scale metabolic model of Mycobacterium avium subsp. hominissuis. It holds 7 reactions and 10 genes.
The model file names no subsystems; reactions are grouped by the subsystem or pathway that their identifiers have in BiGG, VMH, KEGG or MetaCyc, so a group may be only a fragment of its pathway.
Identifiers like smz:SMD_4014 are KEGG genes, often of other species, which seem to stand in for this genome's matching genes.

1. Pimelyl-[Acyl-Carrier Protein] Methyl Ester Hydrolase, EC 3.1.1.85
   O-[S-(6-methoxycarbonylhexanoyl)pantetheine-4'-phosphoryl]-L-serine(1-) residue + H2O ⇌ 7-Hydroxy-7-oxoheptanoyl-[acyl-carrier protein] + Methanol  (cytosol)
   Genes: smz:SMD_4014

2. 6-Carboxyhexanoyl-Coa:L-Alanine C-Carboxyhexanoyltransferase (Decarboxylating), EC 2.3.1.47
   L-Alanine + H+ + Pimeloyl-CoA ⇌ 8-Amino-7-oxononanoate + CoA + CO2  (cytosol)
   Genes: mpa:MAP_1275

3. 7,8-diaminonanoate transaminase, EC 2.6.1.62
   S-Adenosyl-L-methionine + 8-Amino-7-oxononanoate ⇌ S-Adenosyl-4-methylthio-2-oxobutanoate + 7-8-Diaminononanoate  (cytosol)
   Genes: mav:MAV_3206

4. 7,8-Diaminononanoate:carbon-dioxide cyclo-ligase, EC 6.3.3.3
   7-8-Diaminononanoate + ATP + CO2 → Dethiobiotin + ADP + Phosphate + 3 H+  (cytosol)
   Genes: mav:MAV_3204 or sgl:SG1466

5. Biotin:CoA ligase (AMP-forming), EC 6.2.1.11, 6.3.4.10, 6.3.4.11
   BIOT + ATP → Biotinyl-5-AMP + PPi  (cytosol)
   Genes: mavi:RC58_01835

6. Biotinyl-5'-AMP:apo-[carboxylase] ligase (AMP-forming), EC 6.3.4.10, 6.3.4.11, 6.3.4.15
   Apo-[carboxylase] + Biotinyl-5-AMP ⇌ AMP + 2 H+ + Holo-[carboxylase]  (cytosol)
   Genes: mavi:RC58_01835

7. S-Adenosyl-L-Methionine:Malonyl-Coa O-Methyltransferase, EC 2.1.1.197
   S-Adenosyl-L-methionine + Malonyl-CoA ⇌ Malonyl-CoA methyl ester + S-Adenosyl-homocysteine  (cytosol)
   Genes: aym:YM304_13540 or bsj:UP17_02265 or cber:B5D82_17375 or acp:A2cp1_3874

Genes: mav:MAV_3204, sgl:SG1466, smz:SMD_4014, mpa:MAP_1275, mavi:RC58_01835, mav:MAV_3206, aym:YM304_13540, bsj:UP17_02265, cber:B5D82_17375, acp:A2cp1_3874